AGORA2 Leuconostoc citreum KM20: Peptide metabolism
Organism: Leuconostoc citreum KM20
18 reactions and 3 genes.
Reactions are grouped by the subsystem they have in other AGORA2 strains.

reaction | equation | compartment | EC | gene rule | PMID
ALAASP1c: Hydrolysis of L-alanyl-L-aspartate | L-alanyl-L-aspartate + H2O <-> L-alanine + L-aspartate | cytoplasm | 3.4.11.23 | LCK_RS05850 or LCK_RS02405 or LCK_RS05245 | -
ALAGLN1c: Hydrolysis of L-alanyl-L-glutamine | L-alanyl-L-glutamine + H2O <-> L-alanine + L-glutamine | cytoplasm | 3.4.11.23 | LCK_RS05850 or LCK_RS05245 or LCK_RS02405 | -
ALAGLU1c: Hydrolysis of L-alanyl-L-glutamate | L-alanyl-L-glutamate + H2O <-> L-alanine + L-glutamate | cytoplasm | 3.4.11.23 | LCK_RS05850 or LCK_RS05245 or LCK_RS02405 | -
ALAGLY1c: Hydrolysis of L-alanylglycine | L-alanylglycine + H2O <-> L-alanine + Glycine | cytoplasm | 3.4.11.23 | LCK_RS05850 or LCK_RS05245 or LCK_RS02405 | -
ALAHIS1c: Hydrolysis of L-alanyl-L-histidine | L-alanyl-L-histidine + H2O <-> L-alanine + L-histidine | cytoplasm | 3.4.11.23 | LCK_RS05850 or LCK_RS05245 or LCK_RS02405 | -
ALALEU1c: Hydrolysis of L-alanyl-L-leucine | L-alanyl-L-leucine + H2O <-> L-alanine + L-leucine | cytoplasm | 3.4.11.23 | LCK_RS05850 or LCK_RS05245 or LCK_RS02405 | -
ALATHR1c: Hydrolysis of L-alanyl-L-threonine | L-alanyl-L-threonine + H2O <-> L-alanine + L-threonine | cytoplasm | 3.4.11.23 | LCK_RS05850 or LCK_RS02405 or LCK_RS05245 | -
METALA1c: Hydrolysis of L-methionyl-L-alanine | H2O + L-methionyl-L-alanine <-> L-alanine + L-methionine | cytoplasm | 3.4.11.23 | LCK_RS05850 or LCK_RS05245 or LCK_RS02405 | -
GLYMET1c: Hydrolysis of Glycyl-L-methionine | Glycyl-L-methionine + H2O <-> Glycine + L-methionine | cytoplasm | 3.4.11.23 | LCK_RS05850 or LCK_RS05245 or LCK_RS02405 | -
GLYASN1c: Hydrolysis of Glycyl-L-asparagine | Glycyl-L-asparagine + H2O <-> L-asparagine + Glycine | cytoplasm | 3.4.11.23 | LCK_RS05850 or LCK_RS05245 or LCK_RS02405 | -
GLYASP1c: Hydrolysis of Glycyl-L-aspartate | Glycyl-L-aspartate + H2O <-> L-aspartate + Glycine | cytoplasm | 3.4.11.23 | LCK_RS05850 or LCK_RS05245 or LCK_RS02405 | -
GLYGLN1c: Hydrolysis of Glycyl-L-glutamine | Glycyl-L-glutamine + H2O <-> L-glutamine + Glycine | cytoplasm | 3.4.11.23 | LCK_RS05850 or LCK_RS05245 or LCK_RS02405 | -
GLYGLU1c: Hydrolysis of Glycyl-L-glutamate | Glycyl-L-glutamate + H2O <-> L-glutamate + Glycine | cytoplasm | 3.4.11.23 | LCK_RS05850 or LCK_RS02405 or LCK_RS05245 | -
GLYLEUHYDROc: Hydrolysis of Glycylleucine | Glycylleucine + H2O <-> Glycine + L-leucine | cytoplasm | 3.4.11.2 | LCK_RS05850 or LCK_RS02405 or LCK_RS05245 | -
GLYPHEHYc: Hydrolysis of Glycylphenylalanine | Glycylphenylalanine + H2O <-> Glycine + L-phenylalanine | cytoplasm | 3.4.11.2 | LCK_RS05850 or LCK_RS02405 or LCK_RS05245 | -
GLYPROPRO1c: Hydrolysis of Prolylglycine | Glycylproline + H2O <-> Glycine + L-proline | cytoplasm | 3.4.13.18 | LCK_RS05850 or LCK_RS05245 or LCK_RS02405 | -
GLYTYR1c: Hydrolysis of Glycyl-L-tyrosine | Glycyl-L-tyrosine + H2O <-> Glycine + L-tyrosine | cytoplasm | 3.4.11.23 | LCK_RS05850 or LCK_RS02405 or LCK_RS05245 | -
AMPTASEGC: Gly-Cys aminopeptidase | Gly-Cys + H2O -> L-cysteine + Glycine | cytoplasm | - | LCK_RS05850 or LCK_RS05245 or LCK_RS02405 | -